# Quorum sensing - Legionella pneumophila subsp. pneumophila HL06041035 (serogroup 1)
KEGG pathway lph02024
Organism: Legionella pneumophila subsp. pneumophila HL06041035 (serogroup 1) (Prokaryotes > Bacteria > other Gammaproteobacteria > Legionella)
Derived from the reference map by orthology, which does not show that the pathway is active here.
Class: Cellular Processes > Cellular community - prokaryotes

Interactions and regulation (reference wiring, genes placed by orthology)
  qseC activates PmrA by phosphorylation.
  LPV_2372 [crp] induces expression of np.

Genes
  proA (LPV_0568): zinc metalloproteinase precursor [K01399; EC 3.4.24.26]
  lasB (LPV_1911): class 4 metalloprotease [K01399; EC 3.4.24.26]
  aroH (LPV_0079): 3-deoxy-7-phosphoheptulonate synthase [K01626; EC 2.5.1.54]
  dhs (LPV_2331): 3-deoxy-7-phosphoheptulonate synthase [K01626; EC 2.5.1.54]
  aroF (LPV_2865): 3-deoxy-7-phosphoheptulonate synthase [K01626; EC 2.5.1.54]
  trpG (LPV_0962): anthranilate synthase component II [K01658; EC 4.1.3.27]
  LPV_1091: AMP-binding protein [K01897; EC 6.2.1.3]
  LPV_1276: putative Long-chain-fatty-acid--CoA ligase (Long-chain acyl-CoA synthetase) [K01897; EC 6.2.1.3]
  fadD_lidS (LPV_1689): acyl-CoA synthetase (long-chain-fatty-acid--CoA ligase) [K01897; EC 6.2.1.3]
  LPV_2492: putative o-succinylbenzoate--CoA ligase [K01897; EC 6.2.1.3]
  yliA (LPV_0814): peptide/nickel transport system ATP-binding protein [K02031, K02032]
  LPV_1098: peptide/nickel transport system permease protein [K02033]
  LPV_1099: peptide/nickel transport system permease protein [K02034]
  hbpA (LPV_1097): peptide/nickel transport system substrate-binding protein [K02035]
  secA (LPV_1584): preprotein translocase subunit, ATPase [K03070; EC 7.4.2.8]
  secB (LPV_2575): protein export chaperone [K03071]
  secE (LPV_0406): preprotein translocase membrane subunit [K03073]
  secG (LPV_3142): preprotein translocase membrane subunit [K03075]
  secY (LPV_0442): preprotein translocase membrane subunit [K03076]
  ffh (LPV_0498): Signal Recognition Particle (SRP) component with 4.5S RNA (ffs) [K03106; EC 3.6.5.4]
  ftsY (LPV_3014): Cell division protein FtsY homolog [K03110]
  yajC (LPV_2304): SecYEG protein translocase auxillary subunit [K03210]
  yidC (LPV_3391): cytoplasmic insertase into membrane protein, Sec system [K03217]
  hfq (LPV_0012): host factor-I protein [K03666]
  qseC (LPV_1403): two-component system, OmpR family, sensor histidine kinase QseC [K07645; EC 2.7.13.3]
  PmrA (LPV_1404): two-component system, OmpR family, response regulator QseB [K07666]
  np (LPV_0313): Fur family transcriptional regulator, zinc uptake regulator [K09823]
  LPV_2372: CRP/FNR family transcriptional regulator, cyclic AMP receptor protein [K10914]
  LPV_3080: CAI-1 autoinducer synthase [K10915; EC 2.3.-.-]
  ribD (LPV_1333): diaminohydroxyphosphoribosylaminopyrimidine deaminase / 5-amino-6-(5-phosphoribosylamino)uracil reductase [K11752; EC 3.5.4.26, 1.1.1.193]
  LPV_2323: serine metalloprotease [K14645; EC 3.4.21.-]
  LPV_1567: LuxR family transcriptional regulator, quorum-sensing system regulator SolR [K19666]
